AGORA2 Staphylococcus epidermidis NIHLM040: Pyrimidine catabolism
Organism: Staphylococcus epidermidis NIHLM040
13 reactions and 13 genes.

reaction | equation | compartment | EC | gene rule | PMID
ATP:2-deoxy-5-hydroxymethylcytidine-5-diphosphate phosphotransferase | 2-Deoxy-5-hydroxymethylcytidine-5-diphosphate + ATP <=> 2-Deoxy-5-hydroxymethylcytidine-5-triphosphate + ADP | cytosol | - | ndk | -
dCTP aminohydrolase (dUMP-forming) | dCTP + 2 Water => dUMP + Ammonium + Diphosphate | cytosol | - | HMPREF9986_RS09790 or WP_002473664.1 | -
Deoxycytidine Deaminase | Deoxycytidine + Water + proton => Deoxyuridine + Ammonium | cytosol | 3.5.4.5 | (HMPREF9986_RS09790 or WP_002473664.1) or HMPREF9986_RS02595 | -
Dihydropyrimidinase (5, 6-Dihydrouracil) | 5,6-dihydrouracil + Water => N-carbamoyl-beta-alaninate + proton | cytosol | 3.5.2.2 | HMPREF9986_RS04180 | -
DUTP Diphosphatase | dUTP + Water => dUMP + proton + Diphosphate | cytosol | 3.6.1.-, 3.6.1.23, 3.6.1.9 | EQW00_RS10365 or HMPREF9986_RS10935 | -
5, 6-Dihydrouracil:NAD+ Oxidoreductase | 5,6-dihydrouracil + Nicotinamide adenine dinucleotide => proton + Nicotinamide adenine dinucleotide - reduced + uracil | cytosol | 1.3.1.1 | WP_002497840.1 or HMPREF9986_RS10735 | -
Pyrimidine-Nucleoside Phosphorylase (Uracil) | hydrogenphosphate + Uridine <=> alpha-D-Ribose 1-phosphate + uracil | cytosol | 2.4.2.2, 2.4.2.3 | WP_002498856.1 or HMPREF9986_RS00390 | -
pyrimidine nucleoside phosphorylase cytosine | cytosine + alpha-D-Ribose 1-phosphate <=> Cytidine + hydrogenphosphate | cytosol | 2.4.2.2 | HMPREF9986_RS00390 or WP_002498856.1 | -
Cytidine Deaminase | Cytidine + Water + proton => Ammonium + Uridine | cytosol | 3.5.4.5 | (HMPREF9986_RS09790 or WP_002473664.1) or HMPREF9986_RS02595 | -
5, 6-Dihydrothymine:NAD+ Oxidoreductase | proton + Nicotinamide adenine dinucleotide - reduced + Thymine => 5,6-dihydrothymine + Nicotinamide adenine dinucleotide | cytosol | 1.3.1.1 | HMPREF9986_RS10735 or WP_002497840.1 | -
Dihydropyrimidinase (Dihydrothymine) | 5,6-dihydrothymine + Water => 3-Ureidoisobutyrate + proton | cytosol | 3.5.2.2 | HMPREF9986_RS04180 | -
ATP:Deoxycitidine 5-Phosphotransferase | ATP + Deoxycytidine => ADP + dCMP + proton | cytosol | 2.7.1.74 | WP_002467913.1 | -
dCMP deaminase irreversible | dCMP + Water + proton => dUMP + Ammonium | cytosol | - | HMPREF9986_RS09690 | -